Starch and sucrose metabolism in an organism or community that the file does not name
Subsystem of JX_bin_31_pep (JianfengLiu1/Biohydrogen_GEMs_iMeta), a genome-scale metabolic model of an organism or community that the file does not name. It holds 7 reactions and 3 genes.
The model file names no subsystems; reactions are grouped by the subsystem or pathway that their identifiers have in BiGG, VMH, KEGG or MetaCyc, so a group may be only a fragment of its pathway.

- 4 ADPglucose → 4 ADP + Glycogen 4 units linear glucan + 4 H+ in the cytosol. Glycogen synthase  ADPGlc   4 units, no gene assigned.
- Glycogen 4 units linear glucan → Branching glycogen 4 units in the cytosol. 1 4 alpha glucan branching enzyme  glyg4n   bglyg4n, encoded by JX_bin_31_GM000574.
- Branching glycogen 4 units + 4 Phosphate → 4 D-Glucose 1-phosphate in the cytosol. Glycogen phosphorylase  4 units, no gene assigned.
- Branching glycogen 4 units → Glycogen 4 units linear glucan in the cytosol. Glycogen debranching enzyme  bglyg4n   glyg4n, no gene assigned.
- H2O + Maltose → 2 D-Glucose in the cytosol. Alpha glucosidase (EC 3.2.1.20), encoded by JX_bin_31_GM001502.
- H2O + Maltose 6'-phosphate ⇌ D-Glucose 6-phosphate + D-Glucose in the cytosol. Maltose 6  phosphate glucosidase (EC 3.2.1.122), no gene assigned.
- Maltose + Phosphate → H2O + Maltose 6'-phosphate in the cytosol. MNXR86162, encoded by JX_bin_31_GM001410.

Genes: JX_bin_31_GM000574, JX_bin_31_GM001502, JX_bin_31_GM001410